# Cardiolipin Biosynthesis CL(18:2(9Z,12Z)/20:2(11Z,14Z)/16:1(9Z)/18:4(6Z,9Z,12Z,15Z)) (PW301568)

Organism: Mus musculus
Category: Metabolic
Propagated by homology from PW219646

## Description
Cardiolipin (CL) is an important component of the inner mitochondrial membrane where it constitutes about 20% of the total lipid composition. It is essential for the optimal function of numerous enzymes that are involved in mitochondrial energy metabolism (Wikipedia). Cardiolipin biosynthesis occurs mainly in the mitochondria, but there also exists an alternative synthesis route for CDP-diacylglycerol that takes place in the endoplasmic reticulum. This second route may supplement this pathway. All membrane-localized enzymes are coloured dark green in the image. First, dihydroxyacetone phosphate (or glycerone phosphate) from glycolysis is used by the cytosolic enzyme glycerol-3-phosphate dehydrogenase [NAD(+)] to synthesize sn-glycerol 3-phosphate. Second, the mitochondrial outer membrane enzyme glycerol-3-phosphate acyltransferase esterifies an acyl-group to the sn-1 position of sn-glycerol 3-phosphate to form 1-acyl-sn-glycerol 3-phosphate (lysophosphatidic acid or LPA). Third, the enzyme 1-acyl-sn-glycerol-3-phosphate acyltransferase converts LPA into phosphatidic acid (PA or 1,2-diacyl-sn-glycerol 3-phosphate) by esterifying an acyl-group to the sn-2 position of the glycerol backbone. PA is then transferred to the inner mitochondrial membrane to continue cardiolipin synthesis. Fourth, magnesium-dependent phosphatidate cytidylyltransferase catalyzes the conversion of PA into CDP-diacylglycerol. Fifth, CDP-diacylglycerol--glycerol-3-phosphate 3-phosphatidyltransferase synthesizes phosphatidylglycerophosphate (PGP). Sixth, phosphatidylglycerophosphatase and protein-tyrosine phosphatase dephosphorylates PGP to form phosphatidylglycerol (PG). Last, cardiolipin synthase catalyzes the synthesis of cardiolipin by transferring a phosphatidyl group from a second CDP-diacylglycerol to PG. It requires a divalent metal cation cofactor.

## Reactions among these elements
1. Dihydroxyacetone phosphate + NADH => Glycerol 3-phosphate + NAD; enzyme: Glycerol-3-phosphate dehydrogenase [NAD(+)], cytoplasmic (Gpd1)
2. Linoleoyl-CoA + Glycerol 3-phosphate => Coenzyme A + LysoPA(18:2(9Z,12Z)/0:0); enzyme: Glycerol-3-phosphate acyltransferase (Gpam), glycerol-3-phosphate acyltransferase
3. LysoPA(18:2(9Z,12Z)/0:0) + Eicosadienoyl-CoA => Coenzyme A + PA(18:2(9Z,12Z)/20:2(11Z,14Z)); enzyme: 1-Acyl-sn-glycerol-3-phosphate acyltransferase epsilon

## Proteins
Glycerol-3-phosphate dehydrogenase [NAD(+)], cytoplasmic (Gpd1, P13707); Glycerol-3-phosphate dehydrogenase [NAD(+)], cytoplasmic (Gpd1, Q5DTS5); 1-Acyl-sn-glycerol-3-phosphate acyltransferase epsilon (Agpat5, Q9D1E8); 1-acyl-sn-glycerol-3-phosphate acyltransferase epsilon (Agpat5, Q8CGN6); Phosphatidate cytidylyltransferase 2 (Cds2, Q99L43); Phosphatidate cytidylyltransferase 2 (Cds2, Q6NSU1); CDP-diacylglycerol--glycerol-3-phosphate 3-phosphatidyltransferase, mitochondrial (Pgs1, Q8BHF7); CDP-diacylglycerol--glycerol-3-phosphate 3-phosphatidyltransferase, mitochondrial (Pgs1, Q8R4R7); Phosphatidylglycerophosphatase and protein-tyrosine phosphatase 1 (Ptpmt1, Q66GT5); Phosphatidylglycerophosphatase and protein-tyrosine phosphatase 1 (Ptpmt1, Q9D622); Glycerol-3-phosphate acyltransferase; Cardiolipin synthase

## Genes in the diagram
Gpam, Crls1

## Metabolites
Coenzyme A; Cytidine monophosphate; Cytidine triphosphate; Dihydroxyacetone phosphate; Eicosadienoyl-CoA; Glycerol 3-phosphate; Hydrogen Ion; Linoleoyl-CoA; LysoPA(18:2(9Z,12Z)/0:0); NAD; NADH; PA(18:2(9Z,12Z)/20:2(11Z,14Z)); PG(16:0/16:0); Phosphate; Pyrophosphate; Water